One subsystem of The Consensus Genome-Scale Metabolic Model of Yeast (SystemsBioinformatics/pub-data), a genome-scale metabolic model of Saccharomyces cerevisiae S288C: 331 reactions and 29 genes (part 2 of 3).

reaction | equation | compartment | EC | gene rule | PMID
PC (1-16:1, 2-16:1) diacylglycerol (1-16:0, 2-16:1) acyltransferase, ER membrane | diglyceride (1-16:0, 2-16:1) + phosphatidylcholine (1-16:1, 2-16:1) <=> triglyceride (1-16:0, 2-16:1, 3-16:1) + 1-acylglycerophosphocholine (16:1) | endoplasmic reticulum membrane | 2.3.1.158 | LRO1 | -
PC (1-16:1, 2-18:1) diacylglycerol (1-16:0, 2-16:1) acyltransferase, ER membrane | diglyceride (1-16:0, 2-16:1) + phosphatidylcholine (1-16:1, 2-18:1) <=> triglyceride (1-16:0, 2-16:1, 3-18:1) + 1-acylglycerophosphocholine (16:1) | endoplasmic reticulum membrane | 2.3.1.158 | LRO1 | -
PC (1-16:1, 2-16:1) diacylglycerol (1-16:1, 2-16:1) acyltransferase, ER membrane | diglyceride (1-16:1, 2-16:1) + phosphatidylcholine (1-16:1, 2-16:1) <=> triglyceride (1-16:1, 2-16:1, 3-16:1) + 1-acylglycerophosphocholine (16:1) | endoplasmic reticulum membrane | 2.3.1.158 | LRO1 | -
PC (1-16:1, 2-18:1) diacylglycerol (1-16:1, 2-16:1) acyltransferase, ER membrane | diglyceride (1-16:1, 2-16:1) + phosphatidylcholine (1-16:1, 2-18:1) <=> triglyceride (1-16:1, 2-16:1, 3-18:1) + 1-acylglycerophosphocholine (16:1) | endoplasmic reticulum membrane | 2.3.1.158 | LRO1 | -
PC (1-16:1, 2-16:1) diacylglycerol (1-18:0, 2-16:1) acyltransferase, ER membrane | diglyceride (1-18:0, 2-16:1) + phosphatidylcholine (1-16:1, 2-16:1) <=> triglyceride (1-18:0, 2-16:1, 3-16:1) + 1-acylglycerophosphocholine (16:1) | endoplasmic reticulum membrane | 2.3.1.158 | LRO1 | -
PC (1-16:1, 2-18:1) diacylglycerol (1-18:0, 2-16:1) acyltransferase, ER membrane | diglyceride (1-18:0, 2-16:1) + phosphatidylcholine (1-16:1, 2-18:1) <=> triglyceride (1-18:0, 2-16:1, 3-18:1) + 1-acylglycerophosphocholine (16:1) | endoplasmic reticulum membrane | 2.3.1.158 | LRO1 | -
PC (1-16:1, 2-16:1) diacylglycerol (1-18:1, 2-16:1) acyltransferase, ER membrane | diglyceride (1-18:1, 2-16:1) + phosphatidylcholine (1-16:1, 2-16:1) <=> triglyceride (1-18:1, 2-16:1, 3-16:1) + 1-acylglycerophosphocholine (16:1) | endoplasmic reticulum membrane | 2.3.1.158 | LRO1 | -
PC (1-16:1, 2-18:1) diacylglycerol (1-18:1, 2-16:1) acyltransferase, ER membrane | diglyceride (1-18:1, 2-16:1) + phosphatidylcholine (1-16:1, 2-18:1) <=> triglyceride (1-18:1, 2-16:1, 3-18:1) + 1-acylglycerophosphocholine (16:1) | endoplasmic reticulum membrane | 2.3.1.158 | LRO1 | -
PC (1-16:1, 2-16:1) diacylglycerol (1-16:0, 2-18:1) acyltransferase, ER membrane | diglyceride (1-16:0, 2-18:1) + phosphatidylcholine (1-16:1, 2-16:1) <=> triglyceride (1-16:0, 2-18:1, 3-16:1) + 1-acylglycerophosphocholine (16:1) | endoplasmic reticulum membrane | 2.3.1.158 | LRO1 | -
PC (1-16:1, 2-18:1) diacylglycerol (1-16:0, 2-18:1) acyltransferase, ER membrane | diglyceride (1-16:0, 2-18:1) + phosphatidylcholine (1-16:1, 2-18:1) <=> triglyceride (1-16:0, 2-18:1, 3-18:1) + 1-acylglycerophosphocholine (16:1) | endoplasmic reticulum membrane | 2.3.1.158 | LRO1 | -
PC (1-16:1, 2-16:1) diacylglycerol (1-16:1, 2-18:1) acyltransferase, ER membrane | diglyceride (1-16:1, 2-18:1) + phosphatidylcholine (1-16:1, 2-16:1) <=> triglyceride (1-16:1, 2-18:1, 3-16:1) + 1-acylglycerophosphocholine (16:1) | endoplasmic reticulum membrane | 2.3.1.158 | LRO1 | -
PC (1-16:1, 2-18:1) diacylglycerol (1-16:1, 2-18:1) acyltransferase, ER membrane | diglyceride (1-16:1, 2-18:1) + phosphatidylcholine (1-16:1, 2-18:1) <=> triglyceride (1-16:1, 2-18:1, 3-18:1) + 1-acylglycerophosphocholine (16:1) | endoplasmic reticulum membrane | 2.3.1.158 | LRO1 | -
PC (1-16:1, 2-16:1) diacylglycerol (1-18:0, 2-18:1) acyltransferase, ER membrane | diglyceride (1-18:0, 2-18:1) + phosphatidylcholine (1-16:1, 2-16:1) <=> triglyceride (1-18:0, 2-18:1, 3-16:1) + 1-acylglycerophosphocholine (16:1) | endoplasmic reticulum membrane | 2.3.1.158 | LRO1 | -
PC (1-16:1, 2-18:1) diacylglycerol (1-18:0, 2-18:1) acyltransferase, ER membrane | diglyceride (1-18:0, 2-18:1) + phosphatidylcholine (1-16:1, 2-18:1) <=> triglyceride (1-18:0, 2-18:1, 3-18:1) + 1-acylglycerophosphocholine (16:1) | endoplasmic reticulum membrane | 2.3.1.158 | LRO1 | -
PC (1-16:1, 2-16:1) diacylglycerol (1-18:1, 2-18:1) acyltransferase, ER membrane | diglyceride (1-18:1, 2-18:1) + phosphatidylcholine (1-16:1, 2-16:1) <=> triglyceride (1-18:1, 2-18:1, 3-16:1) + 1-acylglycerophosphocholine (16:1) | endoplasmic reticulum membrane | 2.3.1.158 | LRO1 | -
PC (1-18:0, 2-16:1) diacylglycerol (1-18:1, 2-18:1) acyltransferase, ER membrane | diglyceride (1-18:1, 2-18:1) + phosphatidylcholine (1-18:0, 2-16:1) <=> triglyceride (1-18:1, 2-18:1, 3-16:1) + 1-acylglycerophosphocholine (18:0) | endoplasmic reticulum membrane | 2.3.1.158 | LRO1 | -
PC (1-18:0, 2-16:1) diacylglycerol (1-16:0, 2-16:1) acyltransferase, ER membrane | diglyceride (1-16:0, 2-16:1) + phosphatidylcholine (1-18:0, 2-16:1) <=> triglyceride (1-16:0, 2-16:1, 3-16:1) + 1-acylglycerophosphocholine (18:0) | endoplasmic reticulum membrane | 2.3.1.158 | LRO1 | -
PC (1-18:0, 2-18:1) diacylglycerol (1-16:0, 2-16:1) acyltransferase, ER membrane | diglyceride (1-16:0, 2-16:1) + phosphatidylcholine (1-18:0, 2-18:1) <=> triglyceride (1-16:0, 2-16:1, 3-18:1) + 1-acylglycerophosphocholine (18:0) | endoplasmic reticulum membrane | 2.3.1.158 | LRO1 | -
PC (1-18:0, 2-16:1) diacylglycerol (1-16:1, 2-16:1) acyltransferase, ER membrane | diglyceride (1-16:1, 2-16:1) + phosphatidylcholine (1-18:0, 2-16:1) <=> triglyceride (1-16:1, 2-16:1, 3-16:1) + 1-acylglycerophosphocholine (18:0) | endoplasmic reticulum membrane | 2.3.1.158 | LRO1 | -
PC (1-18:0, 2-18:1) diacylglycerol (1-16:1, 2-16:1) acyltransferase, ER membrane | diglyceride (1-16:1, 2-16:1) + phosphatidylcholine (1-18:0, 2-18:1) <=> triglyceride (1-16:1, 2-16:1, 3-18:1) + 1-acylglycerophosphocholine (18:0) | endoplasmic reticulum membrane | 2.3.1.158 | LRO1 | -
PC (1-18:0, 2-16:1) diacylglycerol (1-18:0, 2-16:1) acyltransferase, ER membrane | diglyceride (1-18:0, 2-16:1) + phosphatidylcholine (1-18:0, 2-16:1) <=> triglyceride (1-18:0, 2-16:1, 3-16:1) + 1-acylglycerophosphocholine (18:0) | endoplasmic reticulum membrane | 2.3.1.158 | LRO1 | -
PC (1-18:0, 2-18:1) diacylglycerol (1-18:0, 2-16:1) acyltransferase, ER membrane | diglyceride (1-18:0, 2-16:1) + phosphatidylcholine (1-18:0, 2-18:1) <=> triglyceride (1-18:0, 2-16:1, 3-18:1) + 1-acylglycerophosphocholine (18:0) | endoplasmic reticulum membrane | 2.3.1.158 | LRO1 | -
PC (1-18:0, 2-16:1) diacylglycerol (1-18:1, 2-16:1) acyltransferase, ER membrane | diglyceride (1-18:1, 2-16:1) + phosphatidylcholine (1-18:0, 2-16:1) <=> triglyceride (1-18:1, 2-16:1, 3-16:1) + 1-acylglycerophosphocholine (18:0) | endoplasmic reticulum membrane | 2.3.1.158 | LRO1 | -
PC (1-18:0, 2-18:1) diacylglycerol (1-18:1, 2-16:1) acyltransferase, ER membrane | diglyceride (1-18:1, 2-16:1) + phosphatidylcholine (1-18:0, 2-18:1) <=> triglyceride (1-18:1, 2-16:1, 3-18:1) + 1-acylglycerophosphocholine (18:0) | endoplasmic reticulum membrane | 2.3.1.158 | LRO1 | -
PC (1-18:0, 2-16:1) diacylglycerol (1-16:0, 2-18:1) acyltransferase, ER membrane | diglyceride (1-16:0, 2-18:1) + phosphatidylcholine (1-18:0, 2-16:1) <=> triglyceride (1-16:0, 2-18:1, 3-16:1) + 1-acylglycerophosphocholine (18:0) | endoplasmic reticulum membrane | 2.3.1.158 | LRO1 | -
PC (1-18:0, 2-18:1) diacylglycerol (1-16:0, 2-18:1) acyltransferase, ER membrane | diglyceride (1-16:0, 2-18:1) + phosphatidylcholine (1-18:0, 2-18:1) <=> triglyceride (1-16:0, 2-18:1, 3-18:1) + 1-acylglycerophosphocholine (18:0) | endoplasmic reticulum membrane | 2.3.1.158 | LRO1 | -
PC (1-18:0, 2-16:1) diacylglycerol (1-16:1, 2-18:1) acyltransferase, ER membrane | diglyceride (1-16:1, 2-18:1) + phosphatidylcholine (1-18:0, 2-16:1) <=> triglyceride (1-16:1, 2-18:1, 3-16:1) + 1-acylglycerophosphocholine (18:0) | endoplasmic reticulum membrane | 2.3.1.158 | LRO1 | -
PC (1-18:0, 2-18:1) diacylglycerol (1-16:1, 2-18:1) acyltransferase, ER membrane | diglyceride (1-16:1, 2-18:1) + phosphatidylcholine (1-18:0, 2-18:1) <=> triglyceride (1-16:1, 2-18:1, 3-18:1) + 1-acylglycerophosphocholine (18:0) | endoplasmic reticulum membrane | 2.3.1.158 | LRO1 | -
PC (1-18:0, 2-16:1) diacylglycerol (1-18:0, 2-18:1) acyltransferase, ER membrane | diglyceride (1-18:0, 2-18:1) + phosphatidylcholine (1-18:0, 2-16:1) <=> triglyceride (1-18:0, 2-18:1, 3-16:1) + 1-acylglycerophosphocholine (18:0) | endoplasmic reticulum membrane | 2.3.1.158 | LRO1 | -
PC (1-18:0, 2-18:1) diacylglycerol (1-18:0, 2-18:1) acyltransferase, ER membrane | diglyceride (1-18:0, 2-18:1) + phosphatidylcholine (1-18:0, 2-18:1) <=> triglyceride (1-18:0, 2-18:1, 3-18:1) + 1-acylglycerophosphocholine (18:0) | endoplasmic reticulum membrane | 2.3.1.158 | LRO1 | -
PC (1-18:0, 2-18:1) diacylglycerol (1-18:1, 2-18:1) acyltransferase, ER membrane | diglyceride (1-18:1, 2-18:1) + phosphatidylcholine (1-18:0, 2-18:1) <=> triglyceride (1-18:1, 2-18:1, 3-18:1) + 1-acylglycerophosphocholine (18:0) | endoplasmic reticulum membrane | 2.3.1.158 | LRO1 | -
PC (1-18:1, 2-18:1) diacylglycerol (1-18:1, 2-18:1) acyltransferase, ER membrane | diglyceride (1-18:1, 2-18:1) + phosphatidylcholine (1-18:1, 2-18:1) <=> triglyceride (1-18:1, 2-18:1, 3-18:1) + 1-acylglycerophosphocholine (18:1) | endoplasmic reticulum membrane | 2.3.1.158 | LRO1 | -
PC (1-18:1, 2-16:1) diacylglycerol (1-16:0, 2-16:1) acyltransferase, ER membrane | diglyceride (1-16:0, 2-16:1) + phosphatidylcholine (1-18:1, 2-16:1) <=> triglyceride (1-16:0, 2-16:1, 3-16:1) + 1-acylglycerophosphocholine (18:1) | endoplasmic reticulum membrane | 2.3.1.158 | LRO1 | -
PC (1-18:1, 2-18:1) diacylglycerol (1-16:0, 2-16:1) acyltransferase, ER membrane | diglyceride (1-16:0, 2-16:1) + phosphatidylcholine (1-18:1, 2-18:1) <=> triglyceride (1-16:0, 2-16:1, 3-18:1) + 1-acylglycerophosphocholine (18:1) | endoplasmic reticulum membrane | 2.3.1.158 | LRO1 | -
PC (1-18:1, 2-16:1) diacylglycerol (1-16:1, 2-16:1) acyltransferase, ER membrane | diglyceride (1-16:1, 2-16:1) + phosphatidylcholine (1-18:1, 2-16:1) <=> triglyceride (1-16:1, 2-16:1, 3-16:1) + 1-acylglycerophosphocholine (18:1) | endoplasmic reticulum membrane | 2.3.1.158 | LRO1 | -
PC (1-18:1, 2-18:1) diacylglycerol (1-16:1, 2-16:1) acyltransferase, ER membrane | diglyceride (1-16:1, 2-16:1) + phosphatidylcholine (1-18:1, 2-18:1) <=> triglyceride (1-16:1, 2-16:1, 3-18:1) + 1-acylglycerophosphocholine (18:1) | endoplasmic reticulum membrane | 2.3.1.158 | LRO1 | -
PC (1-18:1, 2-16:1) diacylglycerol (1-18:0, 2-16:1) acyltransferase, ER membrane | diglyceride (1-18:0, 2-16:1) + phosphatidylcholine (1-18:1, 2-16:1) <=> triglyceride (1-18:0, 2-16:1, 3-16:1) + 1-acylglycerophosphocholine (18:1) | endoplasmic reticulum membrane | 2.3.1.158 | LRO1 | -
PC (1-18:1, 2-18:1) diacylglycerol (1-18:0, 2-16:1) acyltransferase, ER membrane | diglyceride (1-18:0, 2-16:1) + phosphatidylcholine (1-18:1, 2-18:1) <=> triglyceride (1-18:0, 2-16:1, 3-18:1) + 1-acylglycerophosphocholine (18:1) | endoplasmic reticulum membrane | 2.3.1.158 | LRO1 | -
PC (1-18:1, 2-16:1) diacylglycerol (1-18:1, 2-16:1) acyltransferase, ER membrane | diglyceride (1-18:1, 2-16:1) + phosphatidylcholine (1-18:1, 2-16:1) <=> triglyceride (1-18:1, 2-16:1, 3-16:1) + 1-acylglycerophosphocholine (18:1) | endoplasmic reticulum membrane | 2.3.1.158 | LRO1 | -
PC (1-18:1, 2-18:1) diacylglycerol (1-18:1, 2-16:1) acyltransferase, ER membrane | diglyceride (1-18:1, 2-16:1) + phosphatidylcholine (1-18:1, 2-18:1) <=> triglyceride (1-18:1, 2-16:1, 3-18:1) + 1-acylglycerophosphocholine (18:1) | endoplasmic reticulum membrane | 2.3.1.158 | LRO1 | -
PC (1-18:1, 2-16:1) diacylglycerol (1-16:0, 2-18:1) acyltransferase, ER membrane | diglyceride (1-16:0, 2-18:1) + phosphatidylcholine (1-18:1, 2-16:1) <=> triglyceride (1-16:0, 2-18:1, 3-16:1) + 1-acylglycerophosphocholine (18:1) | endoplasmic reticulum membrane | 2.3.1.158 | LRO1 | -
PC (1-18:1, 2-18:1) diacylglycerol (1-16:0, 2-18:1) acyltransferase, ER membrane | diglyceride (1-16:0, 2-18:1) + phosphatidylcholine (1-18:1, 2-18:1) <=> triglyceride (1-16:0, 2-18:1, 3-18:1) + 1-acylglycerophosphocholine (18:1) | endoplasmic reticulum membrane | 2.3.1.158 | LRO1 | -
PC (1-18:1, 2-16:1) diacylglycerol (1-16:1, 2-18:1) acyltransferase, ER membrane | diglyceride (1-16:1, 2-18:1) + phosphatidylcholine (1-18:1, 2-16:1) <=> triglyceride (1-16:1, 2-18:1, 3-16:1) + 1-acylglycerophosphocholine (18:1) | endoplasmic reticulum membrane | 2.3.1.158 | LRO1 | -
PC (1-18:1, 2-18:1) diacylglycerol (1-16:1, 2-18:1) acyltransferase, ER membrane | diglyceride (1-16:1, 2-18:1) + phosphatidylcholine (1-18:1, 2-18:1) <=> triglyceride (1-16:1, 2-18:1, 3-18:1) + 1-acylglycerophosphocholine (18:1) | endoplasmic reticulum membrane | 2.3.1.158 | LRO1 | -
PC (1-18:1, 2-16:1) diacylglycerol (1-18:0, 2-18:1) acyltransferase, ER membrane | diglyceride (1-18:0, 2-18:1) + phosphatidylcholine (1-18:1, 2-16:1) <=> triglyceride (1-18:0, 2-18:1, 3-16:1) + 1-acylglycerophosphocholine (18:1) | endoplasmic reticulum membrane | 2.3.1.158 | LRO1 | -
PC (1-18:1, 2-18:1) diacylglycerol (1-18:0, 2-18:1) acyltransferase, ER membrane | diglyceride (1-18:0, 2-18:1) + phosphatidylcholine (1-18:1, 2-18:1) <=> triglyceride (1-18:0, 2-18:1, 3-18:1) + 1-acylglycerophosphocholine (18:1) | endoplasmic reticulum membrane | 2.3.1.158 | LRO1 | -
PC (1-18:1, 2-16:1) diacylglycerol (1-18:1, 2-18:1) acyltransferase, ER membrane | diglyceride (1-18:1, 2-18:1) + phosphatidylcholine (1-18:1, 2-16:1) <=> triglyceride (1-18:1, 2-18:1, 3-16:1) + 1-acylglycerophosphocholine (18:1) | endoplasmic reticulum membrane | 2.3.1.158 | LRO1 | -
diacylglycerol acyltransferase (1-16:0, 2-16:1, 3-18:0), ER membrane | stearoyl-CoA + diglyceride (1-16:0, 2-16:1) => CoA + triglyceride (1-16:0, 2-16:1, 3-18:0) | endoplasmic reticulum membrane | 2.3.1.20, 2.3.1.22, 2.3.1.26 | ARE1 or ARE2 or DGA1 | -
diacylglycerol acyltransferase (1-16:0, 2-16:1, 3-18:1), ER membrane | oleoyl-CoA + diglyceride (1-16:0, 2-16:1) => CoA + triglyceride (1-16:0, 2-16:1, 3-18:1) | endoplasmic reticulum membrane | 2.3.1.20, 2.3.1.22, 2.3.1.26 | ARE1 or ARE2 or DGA1 | -
1-acyl-sn-glycerol-3-phosphate acyltransferase (1-16:0, 2-18:1), ER membrane | oleoyl-CoA + 1-acyl-sn-glycerol 3-phosphate (16:0) => CoA + phosphatidate (1-16:0, 2-18:1) | endoplasmic reticulum membrane | 2.3.1.23, 2.3.1.51 | SLC1 or ALE1 | -
PA phosphatase (1-16:0, 2-18:1), ER membrane | H2O + phosphatidate (1-16:0, 2-18:1) => 2 H+ + phosphate + diglyceride (1-16:0, 2-18:1) | endoplasmic reticulum membrane | 3.1.3.4 | PAH1 | -
diacylglycerol acyltransferase (1-16:0, 2-18:1, 3-16:0), ER membrane | palmitoyl-CoA + diglyceride (1-16:0, 2-18:1) => CoA + triglyceride (1-16:0, 2-18:1, 3-16:0) | endoplasmic reticulum membrane | 2.3.1.20, 2.3.1.22, 2.3.1.26 | ARE1 or ARE2 or DGA1 | -
diacylglycerol acyltransferase (1-16:0, 2-18:1, 3-16:1), ER membrane | palmitoleoyl-CoA(4-) + diglyceride (1-16:0, 2-18:1) => CoA + triglyceride (1-16:0, 2-18:1, 3-16:1) | endoplasmic reticulum membrane | 2.3.1.20, 2.3.1.22, 2.3.1.26 | ARE1 or ARE2 or DGA1 | -
diacylglycerol acyltransferase (1-16:0, 2-18:1, 3-18:0), ER membrane | stearoyl-CoA + diglyceride (1-16:0, 2-18:1) => CoA + triglyceride (1-16:0, 2-18:1, 3-18:0) | endoplasmic reticulum membrane | 2.3.1.20, 2.3.1.22, 2.3.1.26 | ARE1 or ARE2 or DGA1 | -
diacylglycerol acyltransferase (1-16:0, 2-18:1, 3-18:1), ER membrane | oleoyl-CoA + diglyceride (1-16:0, 2-18:1) => CoA + triglyceride (1-16:0, 2-18:1, 3-18:1) | endoplasmic reticulum membrane | 2.3.1.20, 2.3.1.22, 2.3.1.26 | ARE1 or ARE2 or DGA1 | -
glycerol-3-phosphate acyltransferase (16:1), ER membrane | 2 H+ + palmitoleoyl-CoA(4-) + glycerol 3-phosphate => CoA + 1-acyl-sn-glycerol 3-phosphate (16:1) | endoplasmic reticulum membrane | 2.3.1.15, 2.3.1.42 | SCT1 or GPT2 | -
1-acyl-sn-glycerol-3-phosphate acyltransferase (1-16:1, 2-16:1), ER membrane | palmitoleoyl-CoA(4-) + 1-acyl-sn-glycerol 3-phosphate (16:1) => CoA + phosphatidate (1-16:1, 2-16:1) | endoplasmic reticulum membrane | 2.3.1.23, 2.3.1.51 | ALE1 | -
PA phosphatase (1-16:1, 2-16:1), ER membrane | H2O + phosphatidate (1-16:1, 2-16:1) => 2 H+ + phosphate + diglyceride (1-16:1, 2-16:1) | endoplasmic reticulum membrane | 3.1.3.4 | PAH1 | -
diacylglycerol acyltransferase (1-16:1, 2-16:1, 3-16:0), ER membrane | palmitoyl-CoA + diglyceride (1-16:1, 2-16:1) => CoA + triglyceride (1-16:1, 2-16:1, 3-16:0) | endoplasmic reticulum membrane | 2.3.1.20, 2.3.1.22, 2.3.1.26 | ARE1 or ARE2 or DGA1 | -
diacylglycerol acyltransferase (1-16:1, 2-16:1, 3-16:1), ER membrane | palmitoleoyl-CoA(4-) + diglyceride (1-16:1, 2-16:1) => CoA + triglyceride (1-16:1, 2-16:1, 3-16:1) | endoplasmic reticulum membrane | 2.3.1.20, 2.3.1.22, 2.3.1.26 | ARE1 or ARE2 or DGA1 | -
diacylglycerol acyltransferase (1-16:1, 2-16:1, 3-18:0), ER membrane | stearoyl-CoA + diglyceride (1-16:1, 2-16:1) => CoA + triglyceride (1-16:1, 2-16:1, 3-18:0) | endoplasmic reticulum membrane | 2.3.1.20, 2.3.1.22, 2.3.1.26 | ARE1 or ARE2 or DGA1 | -
diacylglycerol acyltransferase (1-16:1, 2-16:1, 3-18:1), ER membrane | oleoyl-CoA + diglyceride (1-16:1, 2-16:1) => CoA + triglyceride (1-16:1, 2-16:1, 3-18:1) | endoplasmic reticulum membrane | 2.3.1.20, 2.3.1.22, 2.3.1.26 | ARE1 or ARE2 or DGA1 | -
1-acyl-sn-glycerol-3-phosphate acyltransferase (1-16:1, 2-18:1), ER membrane | oleoyl-CoA + 1-acyl-sn-glycerol 3-phosphate (16:1) => CoA + phosphatidate (1-16:1, 2-18:1) | endoplasmic reticulum membrane | 2.3.1.23, 2.3.1.51 | SLC1 or ALE1 | -
PA phosphatase (1-16:1, 2-18:1), ER membrane | H2O + phosphatidate (1-16:1, 2-18:1) => 2 H+ + phosphate + diglyceride (1-16:1, 2-18:1) | endoplasmic reticulum membrane | 3.1.3.4 | PAH1 | -
diacylglycerol acyltransferase (1-16:1, 2-18:1, 3-16:0), ER membrane | palmitoyl-CoA + diglyceride (1-16:1, 2-18:1) => CoA + triglyceride (1-16:1, 2-18:1, 3-16:0) | endoplasmic reticulum membrane | 2.3.1.20, 2.3.1.22, 2.3.1.26 | ARE1 or ARE2 or DGA1 | -
diacylglycerol acyltransferase (1-16:1, 2-18:1, 3-16:1), ER membrane | palmitoleoyl-CoA(4-) + diglyceride (1-16:1, 2-18:1) => CoA + triglyceride (1-16:1, 2-18:1, 3-16:1) | endoplasmic reticulum membrane | 2.3.1.20, 2.3.1.22, 2.3.1.26 | ARE1 or ARE2 or DGA1 | -
diacylglycerol acyltransferase (1-16:1, 2-18:1, 3-18:0), ER membrane | stearoyl-CoA + diglyceride (1-16:1, 2-18:1) => CoA + triglyceride (1-16:1, 2-18:1, 3-18:0) | endoplasmic reticulum membrane | 2.3.1.20, 2.3.1.22, 2.3.1.26 | ARE1 or ARE2 or DGA1 | -
diacylglycerol acyltransferase (1-16:1, 2-18:1, 3-18:1), ER membrane | oleoyl-CoA + diglyceride (1-16:1, 2-18:1) => CoA + triglyceride (1-16:1, 2-18:1, 3-18:1) | endoplasmic reticulum membrane | 2.3.1.20, 2.3.1.22, 2.3.1.26 | ARE1 or ARE2 or DGA1 | -
glycerol-3-phosphate acyltransferase (18:0), ER membrane | 2 H+ + stearoyl-CoA + glycerol 3-phosphate => CoA + 1-acyl-sn-glycerol 3-phosphate (18:0) | endoplasmic reticulum membrane | 2.3.1.15, 2.3.1.42 | GPT2 | -
1-acyl-sn-glycerol-3-phosphate acyltransferase (1-18:0, 2-16:1), ER membrane | palmitoleoyl-CoA(4-) + 1-acyl-sn-glycerol 3-phosphate (18:0) => CoA + phosphatidate (1-18:0, 2-16:1) | endoplasmic reticulum membrane | 2.3.1.23, 2.3.1.51 | ALE1 | -
PA phosphatase (1-18:0, 2-16:1), ER membrane | H2O + phosphatidate (1-18:0, 2-16:1) => 2 H+ + phosphate + diglyceride (1-18:0, 2-16:1) | endoplasmic reticulum membrane | 3.1.3.4 | PAH1 | -
diacylglycerol acyltransferase (1-18:0, 2-16:1, 3-16:0), ER membrane | palmitoyl-CoA + diglyceride (1-18:0, 2-16:1) => CoA + triglyceride (1-18:0, 2-16:1, 3-16:0) | endoplasmic reticulum membrane | 2.3.1.20, 2.3.1.22, 2.3.1.26 | ARE1 or ARE2 or DGA1 | -
diacylglycerol acyltransferase (1-18:0, 2-16:1, 3-16:1), ER membrane | palmitoleoyl-CoA(4-) + diglyceride (1-18:0, 2-16:1) => CoA + triglyceride (1-18:0, 2-16:1, 3-16:1) | endoplasmic reticulum membrane | 2.3.1.20, 2.3.1.22, 2.3.1.26 | ARE1 or ARE2 or DGA1 | -
diacylglycerol acyltransferase (1-18:0, 2-16:1, 3-18:0), ER membrane | stearoyl-CoA + diglyceride (1-18:0, 2-16:1) => CoA + triglyceride (1-18:0, 2-16:1, 3-18:0) | endoplasmic reticulum membrane | 2.3.1.20, 2.3.1.22, 2.3.1.26 | ARE1 or ARE2 or DGA1 | -
diacylglycerol acyltransferase (1-18:0, 2-16:1, 3-18:1), ER membrane | oleoyl-CoA + diglyceride (1-18:0, 2-16:1) => CoA + triglyceride (1-18:0, 2-16:1, 3-18:1) | endoplasmic reticulum membrane | 2.3.1.20, 2.3.1.22, 2.3.1.26 | ARE1 or ARE2 or DGA1 | -
1-acyl-sn-glycerol-3-phosphate acyltransferase (1-18:0, 2-18:1), ER membrane | oleoyl-CoA + 1-acyl-sn-glycerol 3-phosphate (18:0) => CoA + phosphatidate (1-18:0, 2-18:1) | endoplasmic reticulum membrane | 2.3.1.23, 2.3.1.51 | SLC1 or ALE1 | -
PA phosphatase (1-18:0, 2-18:1), ER membrane | H2O + phosphatidate (1-18:0, 2-18:1) => 2 H+ + phosphate + diglyceride (1-18:0, 2-18:1) | endoplasmic reticulum membrane | 3.1.3.4 | PAH1 | -
diacylglycerol acyltransferase (1-18:0, 2-18:1, 3-16:0), ER membrane | palmitoyl-CoA + diglyceride (1-18:0, 2-18:1) => CoA + triglyceride (1-18:0, 2-18:1, 3-16:0) | endoplasmic reticulum membrane | 2.3.1.20, 2.3.1.22, 2.3.1.26 | ARE1 or ARE2 or DGA1 | -
diacylglycerol acyltransferase (1-18:0, 2-18:1, 3-16:1), ER membrane | palmitoleoyl-CoA(4-) + diglyceride (1-18:0, 2-18:1) => CoA + triglyceride (1-18:0, 2-18:1, 3-16:1) | endoplasmic reticulum membrane | 2.3.1.20, 2.3.1.22, 2.3.1.26 | ARE1 or ARE2 or DGA1 | -
diacylglycerol acyltransferase (1-18:0, 2-18:1, 3-18:0), ER membrane | stearoyl-CoA + diglyceride (1-18:0, 2-18:1) => CoA + triglyceride (1-18:0, 2-18:1, 3-18:0) | endoplasmic reticulum membrane | 2.3.1.20, 2.3.1.22, 2.3.1.26 | ARE1 or ARE2 or DGA1 | -
diacylglycerol acyltransferase (1-18:0, 2-18:1, 3-18:1), ER membrane | oleoyl-CoA + diglyceride (1-18:0, 2-18:1) => CoA + triglyceride (1-18:0, 2-18:1, 3-18:1) | endoplasmic reticulum membrane | 2.3.1.20, 2.3.1.22, 2.3.1.26 | ARE1 or ARE2 or DGA1 | -
glycerol-3-phosphate acyltransferase (18:1), ER membrane | 2 H+ + oleoyl-CoA + glycerol 3-phosphate => CoA + 1-acyl-sn-glycerol 3-phosphate (18:1) | endoplasmic reticulum membrane | 2.3.1.15, 2.3.1.42 | GPT2 | -
1-acyl-sn-glycerol-3-phosphate acyltransferase (1-18:1, 2-16:1), ER membrane | palmitoleoyl-CoA(4-) + 1-acyl-sn-glycerol 3-phosphate (18:1) => CoA + phosphatidate (1-18:1, 2-16:1) | endoplasmic reticulum membrane | 2.3.1.23, 2.3.1.51 | ALE1 | -
PA phosphatase (1-18:1, 2-16:1), ER membrane | H2O + phosphatidate (1-18:1, 2-16:1) => 2 H+ + phosphate + diglyceride (1-18:1, 2-16:1) | endoplasmic reticulum membrane | 3.1.3.4 | PAH1 | -
diacylglycerol acyltransferase (1-18:1, 2-16:1, 3-16:0), ER membrane | palmitoyl-CoA + diglyceride (1-18:1, 2-16:1) => CoA + triglyceride (1-18:1, 2-16:1, 3-16:0) | endoplasmic reticulum membrane | 2.3.1.20, 2.3.1.22, 2.3.1.26 | ARE1 or ARE2 or DGA1 | -
diacylglycerol acyltransferase (1-18:1, 2-16:1, 3-16:1), ER membrane | palmitoleoyl-CoA(4-) + diglyceride (1-18:1, 2-16:1) => CoA + triglyceride (1-18:1, 2-16:1, 3-16:1) | endoplasmic reticulum membrane | 2.3.1.20, 2.3.1.22, 2.3.1.26 | ARE1 or ARE2 or DGA1 | -
diacylglycerol acyltransferase (1-18:1, 2-16:1, 3-18:0), ER membrane | stearoyl-CoA + diglyceride (1-18:1, 2-16:1) => CoA + triglyceride (1-18:1, 2-16:1, 3-18:0) | endoplasmic reticulum membrane | 2.3.1.20, 2.3.1.22, 2.3.1.26 | ARE1 or ARE2 or DGA1 | -
diacylglycerol acyltransferase (1-18:1, 2-16:1, 3-18:1), ER membrane | oleoyl-CoA + diglyceride (1-18:1, 2-16:1) => CoA + triglyceride (1-18:1, 2-16:1, 3-18:1) | endoplasmic reticulum membrane | 2.3.1.20, 2.3.1.22, 2.3.1.26 | ARE1 or ARE2 or DGA1 | -
1-acyl-sn-glycerol-3-phosphate acyltransferase (1-18:1, 2-18:1), ER membrane | oleoyl-CoA + 1-acyl-sn-glycerol 3-phosphate (18:1) => CoA + phosphatidate (1-18:1, 2-18:1) | endoplasmic reticulum membrane | 2.3.1.23, 2.3.1.51 | SLC1 or ALE1 | -
PA phosphatase (1-18:1, 2-18:1), ER membrane | H2O + phosphatidate (1-18:1, 2-18:1) => 2 H+ + phosphate + diglyceride (1-18:1, 2-18:1) | endoplasmic reticulum membrane | 3.1.3.4 | PAH1 | -
diacylglycerol acyltransferase (1-18:1, 2-18:1, 3-16:0), ER membrane | palmitoyl-CoA + diglyceride (1-18:1, 2-18:1) => CoA + triglyceride (1-18:1, 2-18:1, 3-16:0) | endoplasmic reticulum membrane | 2.3.1.20, 2.3.1.22, 2.3.1.26 | ARE1 or ARE2 or DGA1 | -
diacylglycerol acyltransferase (1-18:1, 2-18:1, 3-16:1), ER membrane | palmitoleoyl-CoA(4-) + diglyceride (1-18:1, 2-18:1) => CoA + triglyceride (1-18:1, 2-18:1, 3-16:1) | endoplasmic reticulum membrane | 2.3.1.20, 2.3.1.22, 2.3.1.26 | ARE1 or ARE2 or DGA1 | -
diacylglycerol acyltransferase (1-18:1, 2-18:1, 3-18:0), ER membrane | stearoyl-CoA + diglyceride (1-18:1, 2-18:1) => CoA + triglyceride (1-18:1, 2-18:1, 3-18:0) | endoplasmic reticulum membrane | 2.3.1.20, 2.3.1.22, 2.3.1.26 | ARE1 or ARE2 or DGA1 | -
diacylglycerol acyltransferase (1-18:1, 2-18:1, 3-18:1), ER membrane | oleoyl-CoA + diglyceride (1-18:1, 2-18:1) => CoA + triglyceride (1-18:1, 2-18:1, 3-18:1) | endoplasmic reticulum membrane | 2.3.1.20, 2.3.1.22, 2.3.1.26 | ARE1 or ARE2 or DGA1 | -
dihydroxyacetone phosphate acyltransferase (16:0), ER membrane | 2 H+ + palmitoyl-CoA + dihydroxyacetone phosphate => CoA + acylglycerone phosphate (16:0) | endoplasmic reticulum membrane | 2.3.1.15, 2.3.1.42 | SCT1 or GPT2 | -
dihydroxyacetone phosphate acyltransferase (16:1), ER membrane | 2 H+ + palmitoleoyl-CoA(4-) + dihydroxyacetone phosphate => CoA + acylglycerone phosphate (16:1) | endoplasmic reticulum membrane | 2.3.1.15, 2.3.1.42 | SCT1 or GPT2 | -
dihydroxyacetone phosphate acyltransferase (18:0), ER membrane | 2 H+ + stearoyl-CoA + dihydroxyacetone phosphate => CoA + acylglycerone phosphate (18:0) | endoplasmic reticulum membrane | 2.3.1.15, 2.3.1.42 | GPT2 | -
dihydroxyacetone phosphate acyltransferase (18:1), ER membrane | 2 H+ + oleoyl-CoA + dihydroxyacetone phosphate => CoA + acylglycerone phosphate (18:1) | endoplasmic reticulum membrane | 2.3.1.15, 2.3.1.42 | GPT2 | -
glycerol-3-phosphate acyltransferase (16:0), lipid particle | glycerol 3-phosphate [lipid particle] + 2 H+ [endoplasmic reticulum membrane] + palmitoyl-CoA [lipid particle] => CoA [lipid particle] + 1-acyl-sn-glycerol 3-phosphate (16:0) [lipid particle] | several | 2.3.1.15, 2.3.1.42 | GPT2 | -
1-acyl-sn-glycerol-3-phosphate acyltransferase (1-16:0, 2-18:1), lipid particle | oleoyl-CoA + 1-acyl-sn-glycerol 3-phosphate (16:0) => CoA + phosphatidate (1-16:0, 2-18:1) | lipid particle | 2.3.1.51, 3.1.1.3 | SLC1 or TGL4 or TGL5 | -
glycerol-3-phosphate acyltransferase (16:1), lipid particle | glycerol 3-phosphate [lipid particle] + 2 H+ [endoplasmic reticulum membrane] + palmitoleoyl-CoA(4-) [lipid particle] => CoA [lipid particle] + 1-acyl-sn-glycerol 3-phosphate (16:1) [lipid particle] | several | 2.3.1.15, 2.3.1.42 | GPT2 | -
1-acyl-sn-glycerol-3-phosphate acyltransferase (1-16:1, 2-18:1), lipid particle | oleoyl-CoA + 1-acyl-sn-glycerol 3-phosphate (16:1) => CoA + phosphatidate (1-16:1, 2-18:1) | lipid particle | 2.3.1.51, 3.1.1.3 | SLC1 or TGL4 or TGL5 | -

Subsystem: Glycerolipid metabolism